De Novo Triacylglycerol Biosynthesis TG(21:0/15:0/a-17:0) (SMP0105783, PW106824)

Organism: Rattus norvegicus
Category: Metabolic

Summary:
A triglyceride (TG, triacylglycerol, TAG, or triacylglyceride) is an ester derived from glycerol and three fatty acids. Triglycerides are the main constituents of body fat in humans and other animals, as well as vegetable fat. They are also present in the blood to enable the bidirectional transference of adipose fat and blood glucose from the liver, and are a major component of human skin oils (Wikipedia). De novo biosynthesis of triglycerides is also known as the phosphatidic acid pathway, and it is mainly associated with the liver and adipose tissue. All membrane-localized enzymes are coloured dark green in the image. First, dihydroxyacetone phosphate (or glycerone phosphate) from glycolysis is used by the cytosolic enzyme glycerol-3-phosphate dehydrogenase [NAD(+)] to synthesize sn-glycerol 3-phosphate. Second, the mitochondrial outer membrane enzyme glycerol-3-phosphate acyltransferase esterifies an acyl-group to the sn-1 position of sn-glycerol 3-phosphate to form 1-acyl-sn-glycerol 3-phosphate (lysophosphatidic acid or LPA). The next three steps are localized to the endoplasmic reticulum membrane. The enzyme 1-acyl-sn-glycerol-3-phosphate acyltransferase converts LPA into phosphatidic acid (1,2-diacyl-sn-glycerol 3-phosphate) by esterifying an acyl-group to the sn-2 position of the glycerol backbone. Next, magnesium-dependent phosphatidate phosphatase catalyzes the conversion of phosphatidic acid into diacylglycerol. Last, the enzyme diacylglycerol O-acyltransferase synthesizes triacylglycerol from diacylglycerol and a fatty acyl-CoA.

Proteins:
Glycerol-3-phosphate dehydrogenase [NAD(+)] (Gpd1l, D3ZAP9); Glycerol-3-phosphate acyltransferase 2, mitochondrial (Gpat2, D3ZI76); 1-acylglycerol-3-phosphate O-acyltransferase 1; Lipin 2; Diacylglycerol O-acyltransferase 1 (Dgat1, Q9ERM3)

Metabolites:
Anteisoheptadecanoyl-CoA; Coenzyme A; DG(21:0/15:0/0:0); Dihydroxyacetone phosphate; Glycerol 3-phosphate; Heneicosanoyl-CoA; Hydrogen Ion; LPA(21:0/0:0); NAD; NADH; PA(21:0/15:0); Pentadecanoyl-CoA; Phosphate; TG(21:0/15:0/a-17:0); Water

Reactions:
1. NADH + Dihydroxyacetone phosphate + Hydrogen Ion => NAD + Glycerol 3-phosphate; catalyst: Glycerol-3-phosphate dehydrogenase [NAD(+)], cytoplasmic (Gpd1l)
2. Heneicosanoyl-CoA + Glycerol 3-phosphate => Coenzyme A + LPA(21:0/0:0); catalyst: Glycerol-3-phosphate acyltransferase 2, mitochondrial (Gpat2)
3. Transport: LPA(21:0/0:0) [Mitochondrial Outer Membrane] => LPA(21:0/0:0) [Endoplasmic Reticulum Membrane]
4. LPA(21:0/0:0) + Pentadecanoyl-CoA => Coenzyme A + PA(21:0/15:0); catalyst: 1-acylglycerol-3-phosphate O-acyltransferase 1
5. Water + PA(21:0/15:0) => DG(21:0/15:0/0:0) + Phosphate; catalyst: Lipin 2
6. Anteisoheptadecanoyl-CoA + DG(21:0/15:0/0:0) => Coenzyme A + TG(21:0/15:0/a-17:0); catalyst: Diacylglycerol O-acyltransferase (Dgat1)

Linked pathways:
Glycolysis via Dihydroxyacetone phosphate